One subsystem of AGORA2 Escherichia coli FRIK523, a genome-scale metabolic model of Escherichia coli FRIK523, version 2.01: 14 reactions and 19 genes.

- L-alanine ⇌ D-alanine in the cytosol. Alanine Racemase (EC 5.1.1.1), encoded by 1005482.3.1839.peg or 1005482.3.5153.peg.
- 2 D-alanine + ATP → ADP + D-Alanyl-D-alanine + H+ + phosphate in the cytosol. D-alanine--D-alanine ligase (EC 6.3.2.4), no gene assigned.
- D-alanine + FAD + H2O → FADH2 + Ammonium + Pyruvate in the cytosol. D-Amino acid dehydrogenase (EC 1.4.99.1), encoded by WP_001266908.1 or BC86_RS10045.
- N-acetyl-L-aspartate(2-) + H2O → Acetate + L-aspartate in the cytosol. N-Acetyl-L-Aspartate Amidohydrolase (EC 3.5.1.15), encoded by BC86_RS14025.
- L-aspartate + ATP + L-citrulline → AMP + N(omega)-(L-Arginino)succinate + H+ + Diphosphate in the cytosol. Argininosuccinate Synthase (EC 6.3.4.5), encoded by 1005482.3.4174_23.peg.
- N(omega)-(L-Arginino)succinate ⇌ L-arginine + Fumarate in the cytosol. Argininosuccinate Lyase (EC 4.3.2.1), encoded by 1005482.3.1764_25.peg or 1005482.3.4961_26.peg.
- L-aspartate + ATP + L-glutamine + H2O → AMP + L-asparagine + L-glutamate + H+ + Diphosphate in the cytosol. Asparagine Synthase (Glutamine-Hydrolysing) (EC 6.3.5.4), encoded by 1005482.3.964_11.peg.
- L-aspartate + ATP + Ammonium ⇌ ADP + L-asparagine + H+ + phosphate in the cytosol. L Aspartate ammonia ligase ADP forming, encoded by BC86_RS21430.
- L-asparagine + H+ + Hydroxylamine ⇌ L-Aspartylhydroxamate + Ammonium in the cytosol. L-Asparagine:hydroxylamine gamma-aspartyltransferase, encoded by WP_000785835.1.
- L-asparagine + H2O → L-aspartate + Ammonium in the cytosol. L-Asparagine Amidohydrolase / Cyanoamino Acid Metabolism / Nitrogen Metabolism Ec:3.5.1.1 Ec:3.5.1.38, encoded by 1005482.3.2539_16.peg or 1005482.3.3949_15.peg.
- L-aspartate + ATP + Ammonium → AMP + L-asparagine + H+ + Diphosphate in the cytosol. asparagine synthetase (EC 6.3.1.1), encoded by 1005482.3.4838.peg.
- L-aspartate → Fumarate + Ammonium in the cytosol. L-aspartase (EC 4.3.1.1), encoded by WP_000069437.1 or BC86_RS27870.
- 2-Oxoglutarate + L-aspartate ⇌ L-glutamate + Oxaloacetate in the cytosol. Aspartate Transaminase (EC 2.6.1.1), encoded by 1005482.3.1281.peg.
- threo-3-Hydroxy-L-aspartate ⇌ Ammonium + Oxaloacetate in the cytosol. threo-3-hydroxy-L-aspartate ammonia-lyase, encoded by WP_000695038.1 or BC86_RS05410.

Genes: 1005482.3.1839.peg, 1005482.3.5153.peg, 1005482.3.1764_25.peg, 1005482.3.4961_26.peg, 1005482.3.4174_23.peg, 1005482.3.964_11.peg, 1005482.3.4838.peg, BC86_RS21430, WP_000069437.1, BC86_RS27870, 1005482.3.1281.peg, WP_001266908.1, BC86_RS10045, WP_000785835.1, BC86_RS14025, WP_000695038.1, BC86_RS05410, 1005482.3.2539_16.peg, 1005482.3.3949_15.peg

Subsystem: Alanine and aspartate metabolism